# Metabolic pathways - Streptomyces griseoaurantiacus (part 2 of 4)
KEGG pathway sgrs01100
Organism: Streptomyces griseoaurantiacus (Prokaryotes > Bacteria > Actinomycetota > Streptomyces)
Derived from the reference map by orthology, which does not show that the pathway is active here.
Only part of this genome's gene assignments is listed here.

Leucine biosynthesis, 2-oxoisovalerate => 2-oxoisocaproate (module M00432, complete in this genome)
2. alpha-Isopropylmalate => (2R,3S)-3-Isopropylmalate. alpha-Isopropylmalate <=> 2-Isopropylmaleate + H2O (R03968, EC 4.2.1.33). Catalysed by 3-isopropylmalate/(R)-2-methylmalate dehydratase large subunit: leuC (V9K83_08805); 3-isopropylmalate/(R)-2-methylmalate dehydratase small subunit: leuD (V9K83_08800). Then: (2R,3S)-3-Isopropylmalate <=> 2-Isopropylmaleate + H2O (R04001, EC 4.2.1.33). Catalysed by 3-isopropylmalate/(R)-2-methylmalate dehydratase large subunit: leuC; 3-isopropylmalate/(R)-2-methylmalate dehydratase small subunit: leuD.
3. (2R,3S)-3-Isopropylmalate <=> 4-Methyl-2-oxopentanoate. Reaction R04426 then R01652.

Adenine ribonucleotide biosynthesis, IMP => ADP,ATP (module M00049, complete in this genome)
1. IMP <=> N6-(1,2-Dicarboxyethyl)-AMP. Reaction R01135.
2. N6-(1,2-Dicarboxyethyl)-AMP <=> AMP. N6-(1,2-Dicarboxyethyl)-AMP <=> Fumarate + AMP (R01083, EC 4.3.2.2). Catalysed by adenylosuccinate lyase: purB.
3. AMP => ADP. Reaction R00127 or R00333.
4. ADP <=> ATP. ATP + NDP <=> ADP + Nucleoside triphosphate (R00331, EC 2.7.4.6). Catalysed by nucleoside-diphosphate kinase: ndk.

Proline biosynthesis, glutamate => proline (module M00015, complete in this genome)
1. L-Glutamate <=> L-Glutamyl 5-phosphate. ATP + L-Glutamate <=> ADP + L-Glutamyl 5-phosphate (R00239, EC 2.7.2.11). Catalysed by glutamate 5-kinase: proB (V9K83_22205).
2. L-Glutamyl 5-phosphate <=> L-Glutamate 5-semialdehyde. Reaction R03313.
3. L-Glutamate 5-semialdehyde <=> (S)-1-Pyrroline-5-carboxylate. L-Glutamate 5-semialdehyde <=> (S)-1-Pyrroline-5-carboxylate + H2O (R03314). Non-enzymatic.
4. (S)-1-Pyrroline-5-carboxylate <=> L-Proline. L-Proline + NADP+ <=> (S)-1-Pyrroline-5-carboxylate + NADPH + H+ (R01251, EC 1.5.1.2). Catalysed by pyrroline-5-carboxylate reductase: proC (V9K83_14090).

Assimilatory sulfate reduction, sulfate => H2S (module M00176, complete in this genome)
1. Sulfate <=> Adenylyl sulfate. ATP + Sulfate <=> Diphosphate + Adenylyl sulfate (R00529, EC 2.7.7.4). Catalysed by sulfate adenylyltransferase subunit 2: cysD (V9K83_06540).
2. Adenylyl sulfate <=> 3'-Phosphoadenylyl sulfate. ATP + Adenylyl sulfate <=> ADP + 3'-Phosphoadenylyl sulfate (R00509, EC 2.7.1.25). Catalysed by adenylylsulfate kinase: cysC (V9K83_06535).
3. 3'-Phosphoadenylyl sulfate <=> Sulfite. Reaction R02021.
4. Sulfite <=> Hydrogen sulfide. Reaction R00858 or R00859.

Pentose phosphate pathway (Pentose phosphate cycle) (module M00004, partly present)
1. beta-D-Glucose 6-phosphate <=> D-Glucono-1,5-lactone 6-phosphate. Reaction R02736 (zwf), as in step 1 of module M00006. Alternatively: Reaction R10907 (zwf), as in step 1 of module M00006.
2. D-Glucono-1,5-lactone 6-phosphate <=> 6-Phospho-D-gluconate. Reaction R02035 (pgl), as in step 2 of module M00006.
3. 6-Phospho-D-gluconate <=> D-Ribulose 5-phosphate. Reaction R01528 (gndA, gnd), as in step 3 of module M00006. Alternatively: Reaction R10221 (gndA, gnd), as in step 3 of module M00006.
4. D-Ribulose 5-phosphate <=> D-Xylulose 5-phosphate. Reaction R01529 (rpe), as in step 4 of module M00007.
5. From the product of step 3: D-Ribulose 5-phosphate <=> D-Ribose 5-phosphate. Reaction R01056.
6. D-Ribose 5-phosphate + D-Xylulose 5-phosphate <=> Sedoheptulose 7-phosphate + D-Glyceraldehyde 3-phosphate. Reaction R01641 (V9K83_05600), as in step 3 of module M00007.
7. Sedoheptulose 7-phosphate + D-Glyceraldehyde 3-phosphate <=> D-Erythrose 4-phosphate + D-Fructose 6-phosphate. Reaction R08575 (tal), as in step 2 of module M00007.
8. D-Erythrose 4-phosphate + D-Xylulose 5-phosphate <=> D-Fructose 6-phosphate + D-Glyceraldehyde 3-phosphate. Reaction R01067 (V9K83_05600), as in step 1 of module M00007.
9. D-Fructose 6-phosphate <=> alpha-D-Glucose 6-phosphate. alpha-D-Glucose 6-phosphate <=> D-Fructose 6-phosphate (R13199, EC 5.3.1.9). Catalysed by glucose-6-phosphate isomerase: pgi (V9K83_05035), pgi (V9K83_25165).
10. alpha-D-Glucose 6-phosphate <=> beta-D-Glucose 6-phosphate (R02739, EC 5.3.1.9). Catalysed by glucose-6-phosphate isomerase: pgi.

Trehalose biosynthesis, D-glucose-1P => trehalose (module M00565, partly present)
1. D-Glucose 1-phosphate <=> ADP-glucose. ATP + D-Glucose 1-phosphate <=> Diphosphate + ADP-glucose (R00948, EC 2.7.7.27). Catalysed by glucose-1-phosphate adenylyltransferase: glgC (V9K83_03985).
2. ADP-glucose <=> Amylose. Reaction R02421.
3. Amylose <=> Starch (R02110, EC 2.4.1.18). Catalysed by 1,4-alpha-glucan branching enzyme: glgB (V9K83_02825), glgB (V9K83_09465).
4. Starch <=> Maltodextrin. Starch + n H2O <=> (n+1) Maltodextrin (R11261, EC 3.2.1.68). Catalysed by isoamylase: glgX (V9K83_06610), glgX (V9K83_09345).
5. Maltodextrin <=> 1-alpha-D-[(1->4)-alpha-D-Glucosyl](n-1)-alpha-D-glucopyranoside (R01824, EC 5.4.99.15). Catalysed by (1->4)-alpha-D-glucan 1-alpha-D-glucosylmutase: treY (V9K83_06615).
6. 1-alpha-D-[(1->4)-alpha-D-Glucosyl](n-1)-alpha-D-glucopyranoside <=> alpha,alpha-Trehalose. 1-alpha-D-[(1->4)-alpha-D-Glucosyl](n-1)-alpha-D-glucopyranoside + H2O <=> alpha,alpha-Trehalose + Maltodextrin (R11256, EC 3.2.1.141). Catalysed by maltooligosyltrehalose trehalohydrolase: treZ (V9K83_06635).

Siroheme biosynthesis, glutamyl-tRNA => siroheme (module M00846, partly present)
1. L-Glutamyl-tRNA(Glu) <=> (S)-4-Amino-5-oxopentanoate. Reaction R04109.
2. (S)-4-Amino-5-oxopentanoate <=> 5-Aminolevulinate. Reaction R02272.
3. 5-Aminolevulinate <=> Porphobilinogen. 2 5-Aminolevulinate <=> Porphobilinogen + 2 H2O (R00036, EC 4.2.1.24). Catalysed by porphobilinogen synthase: hemB (V9K83_13945).
4. Porphobilinogen <=> Hydroxymethylbilane. 4 Porphobilinogen + H2O <=> Hydroxymethylbilane + 4 Ammonia (R00084, EC 2.5.1.61). Catalysed by hydroxymethylbilane synthase: hemC (V9K83_03670), hemC (V9K83_13990).
5. Hydroxymethylbilane <=> Uroporphyrinogen III. Reaction R03165.
6. Uroporphyrinogen III <=> Precorrin 2. 2 S-Adenosyl-L-methionine + Uroporphyrinogen III <=> 2 S-Adenosyl-L-homocysteine + Precorrin 2 (R03194, EC 2.1.1.107). Catalysed by uroporphyrin-III C-methyltransferase / precorrin-2 dehydrogenase / sirohydrochlorin ferrochelatase: cobA (V9K83_26860).
7. Precorrin 2 <=> Sirohydrochlorin. Precorrin 2 + NAD+ <=> Sirohydrochlorin + NADH + H+ (R03947, EC 1.3.1.76). Catalysed by uroporphyrin-III C-methyltransferase / precorrin-2 dehydrogenase / sirohydrochlorin ferrochelatase: cobA.
8. Sirohydrochlorin <=> Siroheme. Siroheme + 2 H+ <=> Fe2+ + Sirohydrochlorin (R02864, EC 4.99.1.4). Catalysed by uroporphyrin-III C-methyltransferase / precorrin-2 dehydrogenase / sirohydrochlorin ferrochelatase: cobA.

Phenylacetate degradation, phenylaxetate => acetyl-CoA/succinyl-CoA (module M00878, partly present)
1. Phenylacetic acid <=> Phenylacetyl-CoA. ATP + Phenylacetic acid + CoA <=> AMP + Diphosphate + Phenylacetyl-CoA (R02539, EC 6.2.1.30). Catalysed by phenylacetate-CoA ligase: paaK (V9K83_01420).
2. Phenylacetyl-CoA <=> 2-(1,2-Epoxy-1,2-dihydrophenyl)acetyl-CoA. Phenylacetyl-CoA + Oxygen + NADPH + H+ <=> 2-(1,2-Epoxy-1,2-dihydrophenyl)acetyl-CoA + H2O + NADP+ (R09838, EC 1.14.13.149). Catalysed by ring-1,2-phenylacetyl-CoA epoxidase subunit PaaA: paaA (V9K83_01410); ring-1,2-phenylacetyl-CoA epoxidase subunit PaaB: paaB (V9K83_01405); ring-1,2-phenylacetyl-CoA epoxidase subunit PaaC: paaC (V9K83_01400); ring-1,2-phenylacetyl-CoA epoxidase subunit PaaD: paaD (V9K83_01395); ring-1,2-phenylacetyl-CoA epoxidase subunit PaaE: paaE (V9K83_01390).
3. 2-(1,2-Epoxy-1,2-dihydrophenyl)acetyl-CoA <=> 2-Oxepin-2(3H)-ylideneacetyl-CoA (R09837, EC 5.3.3.18). Catalysed by 2-(1,2-epoxy-1,2-dihydrophenyl)acetyl-CoA isomerase: V9K83_11075.
4. 2-Oxepin-2(3H)-ylideneacetyl-CoA <=> 3-Oxo-5,6-dehydrosuberyl-CoA semialdehyde. Reaction R09836.
5. 3-Oxo-5,6-dehydrosuberyl-CoA semialdehyde <=> 3-Oxo-5,6-dehydrosuberyl-CoA. Reaction R09820.
6. 3-Oxo-5,6-dehydrosuberyl-CoA <=> 5-Carboxy-2-pentenoyl-CoA. 3-Oxo-5,6-dehydrosuberyl-CoA + CoA <=> 5-Carboxy-2-pentenoyl-CoA + Acetyl-CoA (R09839, EC 2.3.1.223). Catalysed by 2-(1,2-epoxy-1,2-dihydrophenyl)acetyl-CoA isomerase: V9K83_11075.
7. 5-Carboxy-2-pentenoyl-CoA <=> (3S)-3-Hydroxyadipyl-CoA. 5-Carboxy-2-pentenoyl-CoA + H2O <=> (3S)-3-Hydroxyadipyl-CoA (R06942, EC 4.2.1.17). Catalysed by enoyl-CoA hydratase: V9K83_09335.
8. (3S)-3-Hydroxyadipyl-CoA <=> 3-Oxoadipyl-CoA. Reaction R06941.
9. 3-Oxoadipyl-CoA <=> Succinyl-CoA. Reaction R00829.

Deoxyribonucleotide biosynthesis, ADP/GDP/CDP/UDP => dATP/dGTP/dCTP/dUTP (module M00053, partly present)
1. ADP <=> dADP. Reaction R02017.
2. dADP <=> dATP. ATP + dADP <=> ADP + dATP (R01137, EC 2.7.4.6). Catalysed by nucleoside-diphosphate kinase: ndk.
3. New starting compound: GDP <=> dGDP. Reaction R02019.
4. dGDP <=> dGTP. ATP + dGDP <=> ADP + dGTP (R01857, EC 2.7.4.6). Catalysed by nucleoside-diphosphate kinase: ndk.
5. New starting compound: CDP <=> dCDP. Reaction R02024.
6. dCDP <=> dCTP. ATP + dCDP <=> ADP + dCTP (R02326, EC 2.7.4.6). Catalysed by nucleoside-diphosphate kinase: ndk.
7. New starting compound: UDP <=> dUDP. Reaction R02018.
8. dUDP <=> dUTP. Reaction R02331 (ndk), as in step 2 of module M00938.

Heme biosynthesis, animals and fungi, glycine => heme (module M00868, partly present)
1. Glycine <=> 5-Aminolevulinate. Succinyl-CoA + Glycine <=> 5-Aminolevulinate + CoA + CO2 (R00830, EC 2.3.1.37). Catalysed by 5-aminolevulinate synthase: hemA (V9K83_02130).
2. 5-Aminolevulinate <=> Porphobilinogen. Reaction R00036 (hemB), as in step 3 of module M00846.
3. Porphobilinogen <=> Hydroxymethylbilane. Reaction R00084 (hemC), as in step 4 of module M00846.
4. Hydroxymethylbilane <=> Uroporphyrinogen III. Reaction R03165.
5. Uroporphyrinogen III <=> Coproporphyrinogen III. Uroporphyrinogen III <=> Coproporphyrinogen III + 4 CO2 (R03197, EC 4.1.1.37). Catalysed by uroporphyrinogen decarboxylase: hemE (V9K83_06895).
6. Coproporphyrinogen III <=> Protoporphyrinogen IX. Reaction R03220.
7. Protoporphyrinogen IX <=> Protoporphyrin. Reaction R03222.
8. Protoporphyrin <=> Heme. Reaction R00310.

Ergothioneine biosynthesis, bacteria, histidine => ergothioneine (module M01062, partly present)
1. L-Glutamate + L-Cysteine <=> gamma-L-Glutamyl-L-cysteine. ATP + L-Glutamate + L-Cysteine <=> ADP + Orthophosphate + gamma-L-Glutamyl-L-cysteine (R00894, EC 6.3.2.2). Catalysed by glutamate---cysteine ligase: egtA (V9K83_03715).
2. New starting compound: L-Histidine <=> Hercynine. L-Histidine + 3 S-Adenosyl-L-methionine + H+ <=> Hercynine + 3 S-Adenosyl-L-homocysteine (R01169, EC 2.1.1.44). Catalysed by L-histidine Nalpha-methyltransferase: egtD (V9K83_03730).
3. gamma-L-Glutamyl-L-cysteine + Hercynine <=> gamma-L-Glutamyl-S-(hercyn-2-yl)-L-cysteine S-oxide. Hercynine + gamma-L-Glutamyl-L-cysteine + Oxygen <=> gamma-L-Glutamyl-S-(hercyn-2-yl)-L-cysteine S-oxide + H2O (R11013, EC 1.14.99.50). Catalysed by gamma-glutamyl hercynylcysteine S-oxide synthase: egtB (V9K83_03720).
4. gamma-L-Glutamyl-S-(hercyn-2-yl)-L-cysteine S-oxide <=> S-(Hercyn-2-yl)-L-cysteine S-oxide. gamma-L-Glutamyl-S-(hercyn-2-yl)-L-cysteine S-oxide + H2O <=> S-(Hercyn-2-yl)-L-cysteine S-oxide + L-Glutamate (R11021, EC 3.5.1.118). Catalysed by gamma-glutamyl hercynylcysteine S-oxide hydrolase: egtC (V9K83_03725).
5. S-(Hercyn-2-yl)-L-cysteine S-oxide <=> Ergothioneine. Reaction R11023.

Guanine ribonucleotide biosynthesis, IMP => GDP,GTP (module M00050, partly present)
1. IMP <=> Xanthosine 5'-phosphate. Reaction R01130.
2. Xanthosine 5'-phosphate <=> GMP. ATP + Xanthosine 5'-phosphate + Ammonia <=> AMP + Diphosphate + GMP (R01230, EC 6.3.5.2). Catalysed by GMP synthase (glutamine-hydrolysing): guaA (V9K83_12780). Alternatively: ATP + Xanthosine 5'-phosphate + L-Glutamine + H2O <=> AMP + Diphosphate + GMP + L-Glutamate (R01231, EC 6.3.5.2). Catalysed by GMP synthase (glutamine-hydrolysing): guaA.
3. GMP <=> GDP. Reaction R00332.
4. GDP <=> GTP. ATP + GDP <=> ADP + GTP (R00330, EC 2.7.4.6). Catalysed by nucleoside-diphosphate kinase: ndk.

Pyrimidine ribonucleotide biosynthesis, UMP => UDP/UTP,CDP/CTP (module M00052, partly present)
1. UMP <=> UDP. ATP + UMP <=> ADP + UDP (R00158, EC 2.7.4.22). Catalysed by uridylate kinase: pyrH (V9K83_08505).
2. UDP <=> UTP. ATP + UDP <=> ADP + UTP (R00156, EC 2.7.4.6). Catalysed by nucleoside-diphosphate kinase: ndk.
3. UTP <=> CTP. Reaction R00571 or R00573.
4. CTP <=> CDP. ATP + CDP <=> ADP + CTP (R00570, EC 2.7.4.6). Catalysed by nucleoside-diphosphate kinase: ndk.

NAD biosynthesis, aspartate => quinolinate => NAD (module M00115, partly present)
1. L-Aspartate <=> Iminoaspartate. Reaction R00481 or R07410 or R07407.
2. Iminoaspartate <=> Quinolinate. Quinolinate + 2 H2O + Orthophosphate <=> Iminoaspartate + Glycerone phosphate (R04292, EC 2.5.1.72). Catalysed by quinolinate synthase: nadA (V9K83_24115).
3. Quinolinate <=> Nicotinate D-ribonucleotide. Nicotinate D-ribonucleotide + Diphosphate + CO2 <=> Quinolinate + 5-Phospho-alpha-D-ribose 1-diphosphate (R03348, EC 2.4.2.19). Catalysed by nicotinate-nucleotide pyrophosphorylase (carboxylating): nadC (V9K83_14240).
4. Nicotinate D-ribonucleotide <=> Deamino-NAD+. ATP + Nicotinate D-ribonucleotide <=> Diphosphate + Deamino-NAD+ (R03005, EC 2.7.7.18). Catalysed by nicotinate-nucleotide adenylyltransferase: nadD (V9K83_22245).
5. Deamino-NAD+ <=> NAD+. Reaction R00189 or R00257.

Threonine biosynthesis, aspartate => homoserine => threonine (module M00018, partly present)
1. L-Aspartate <=> 4-Phospho-L-aspartate. Reaction R00480.
2. 4-Phospho-L-aspartate <=> L-Aspartate 4-semialdehyde. Reaction R02291 (V9K83_21950), as in step 2 of module M00016.
3. L-Aspartate 4-semialdehyde <=> L-Homoserine. Reaction R01773 or R01775.
4. L-Homoserine <=> O-Phospho-L-homoserine. ATP + L-Homoserine <=> ADP + O-Phospho-L-homoserine (R01771, EC 2.7.1.39). Catalysed by homoserine kinase: thrB (V9K83_09890).
5. O-Phospho-L-homoserine <=> L-Threonine. O-Phospho-L-homoserine + H2O <=> L-Threonine + Orthophosphate (R01466, EC 4.2.3.1). Catalysed by threonine synthase: thrC (V9K83_09895), thrC (V9K83_18250).

Menaquinone biosynthesis, modified futalosine pathway (module M00931, partly present)
1. Chorismate <=> 3-[(1-Carboxyvinyl)oxy]benzoate. Chorismate <=> 3-[(1-Carboxyvinyl)oxy]benzoate + H2O (R10666, EC 4.2.1.151). Catalysed by chorismate dehydratase: V9K83_13730.
2. 3-[(1-Carboxyvinyl)oxy]benzoate <=> 6-Amino-6-deoxyfutalosine. S-Adenosyl-L-methionine + 3-[(1-Carboxyvinyl)oxy]benzoate + H2O <=> 6-Amino-6-deoxyfutalosine + L-Methionine + HCO3- (R10667, EC 2.5.1.120). Catalysed by aminodeoxyfutalosine synthase: mqnE (V9K83_13770).
3. 6-Amino-6-deoxyfutalosine <=> Dehypoxanthine futalosine. Reaction R10668.
4. Dehypoxanthine futalosine <=> Cyclic dehypoxanthine futalosine. Dehypoxanthine futalosine + S-Adenosyl-L-methionine <=> Cyclic dehypoxanthine futalosine + 5'-Deoxyadenosine + L-Methionine (R08588, EC 1.21.98.1). Catalysed by cyclic dehypoxanthinyl futalosine synthase: mqnC (V9K83_13720).
5. Cyclic dehypoxanthine futalosine <=> 1,4-Dihydroxy-6-naphthoate. Reaction R08589.

Thiamine biosynthesis, archaea, AIR (+ NAD+) => TMP/TPP (module M00896, partly present)
1. Glycine + NAD+ <=> ADP-5-ethyl-4-methylthiazole-2-carboxylate. Reaction R12026.
2. ADP-5-ethyl-4-methylthiazole-2-carboxylate <=> 2-(2-Carboxy-4-methylthiazol-5-yl)ethyl phosphate. Reaction R10711.
3. New starting compound: Aminoimidazole ribotide <=> 4-Amino-2-methyl-5-(phosphooxymethyl)pyrimidine. Aminoimidazole ribotide + S-Adenosyl-L-methionine <=> 4-Amino-2-methyl-5-(phosphooxymethyl)pyrimidine + 5'-Deoxyadenosine + L-Methionine + Formate + CO (R03472, EC 4.1.99.17). Catalysed by phosphomethylpyrimidine synthase: thiC (V9K83_16620).
4. 4-Amino-2-methyl-5-(phosphooxymethyl)pyrimidine <=> 4-Amino-5-hydroxymethyl-2-methylpyrimidine diphosphate. ATP + 4-Amino-2-methyl-5-(phosphooxymethyl)pyrimidine <=> ADP + 4-Amino-5-hydroxymethyl-2-methylpyrimidine diphosphate (R04509, EC 2.7.4.7). Catalysed by hydroxymethylpyrimidine/phosphomethylpyrimidine kinase: thiD (V9K83_08745).
5. 4-Amino-5-hydroxymethyl-2-methylpyrimidine diphosphate + 2-(2-Carboxy-4-methylthiazol-5-yl)ethyl phosphate <=> Thiamin monophosphate. 4-Amino-5-hydroxymethyl-2-methylpyrimidine diphosphate + 2-(2-Carboxy-4-methylthiazol-5-yl)ethyl phosphate <=> Thiamin monophosphate + Diphosphate + CO2 (R10712, EC 2.5.1.3). Catalysed by thiamine-phosphate pyrophosphorylase: thiE (V9K83_24425).
6. Thiamin monophosphate <=> Thiamin diphosphate. Reaction R00617.

Thiamine salvage pathway, HMP/HET => TMP (module M00899, partly present)
1. 5-(2-Hydroxyethyl)-4-methylthiazole <=> 4-Methyl-5-(2-phosphooxyethyl)thiazole. Reaction R04448.
2. New starting compound: 4-Amino-5-hydroxymethyl-2-methylpyrimidine <=> 4-Amino-2-methyl-5-(phosphooxymethyl)pyrimidine. ATP + 4-Amino-5-hydroxymethyl-2-methylpyrimidine <=> ADP + 4-Amino-2-methyl-5-(phosphooxymethyl)pyrimidine (R03471, EC 2.7.1.49). Catalysed by hydroxymethylpyrimidine/phosphomethylpyrimidine kinase: thiD.
3. 4-Amino-2-methyl-5-(phosphooxymethyl)pyrimidine <=> 4-Amino-5-hydroxymethyl-2-methylpyrimidine diphosphate. Reaction R04509 (thiD), as in step 4 of module M00896.
4. 4-Amino-5-hydroxymethyl-2-methylpyrimidine diphosphate + 4-Methyl-5-(2-phosphooxyethyl)thiazole <=> Thiamin monophosphate. 4-Amino-5-hydroxymethyl-2-methylpyrimidine diphosphate + 4-Methyl-5-(2-phosphooxyethyl)thiazole <=> Diphosphate + Thiamin monophosphate (R03223, EC 2.5.1.3). Catalysed by thiamine-phosphate pyrophosphorylase: thiE.

Phenylalanine biosynthesis, chorismate => phenylpyruvate => phenylalanine (module M00024, partly present)
1. Chorismate <=> Prephenate (R01715, EC 5.4.99.5). Catalysed by chorismate mutase: V9K83_12785; chorismate mutase: aroH (V9K83_25870).
2. Prephenate <=> Phenylpyruvate. Prephenate <=> Phenylpyruvate + H2O + CO2 (R01373, EC 4.2.1.51). Catalysed by prephenate dehydratase: pheA (V9K83_16715).
3. Phenylpyruvate <=> L-Phenylalanine. Reaction R00694.

C4-dicarboxylic acid cycle, NADP - malic enzyme type (module M00172, partly present)
1. Phosphoenolpyruvate <=> Oxaloacetate. Orthophosphate + Oxaloacetate <=> H2O + Phosphoenolpyruvate + CO2 (R00345, EC 4.1.1.31). Catalysed by phosphoenolpyruvate carboxylase: ppc (V9K83_19555).
2. Oxaloacetate <=> (S)-Malate. Reaction R00343.
3. (S)-Malate <=> Pyruvate + CO2. Reaction R00216.
4. Pyruvate <=> Phosphoenolpyruvate. ATP + Pyruvate + Orthophosphate <=> AMP + Phosphoenolpyruvate + Diphosphate (R00206, EC 2.7.9.1). Catalysed by pyruvate, orthophosphate dikinase: ppdK (V9K83_03550), ppdK (V9K83_22670).

Further reactions
  Acetoacetyl-[acp] <=> (3R)-3-Hydroxybutanoyl-[acyl-carrier protein]. (3R)-3-Hydroxybutanoyl-[acyl-carrier protein] + NADP+ <=> Acetoacetyl-[acp] + NADPH + H+ (R04533, EC 1.1.1.100). Catalysed by 3-oxoacyl-[acyl-carrier protein] reductase: V9K83_25540.
  3-Oxohexanoyl-[acp] <=> (3R)-3-Hydroxyhexanoyl-[acyl-carrier protein]. (3R)-3-Hydroxyhexanoyl-[acyl-carrier protein] + NADP+ <=> 3-Oxohexanoyl-[acp] + NADPH + H+ (R04953, EC 1.1.1.100). Catalysed by 3-oxoacyl-[acyl-carrier protein] reductase: V9K83_25540.
  3-Oxooctanoyl-[acp] <=> (3R)-3-Hydroxyoctanoyl-[acyl-carrier protein]. (3R)-3-Hydroxyoctanoyl-[acyl-carrier protein] + NADP+ <=> 3-Oxooctanoyl-[acp] + NADPH + H+ (R04536, EC 1.1.1.100). Catalysed by 3-oxoacyl-[acyl-carrier protein] reductase: V9K83_25540.
  3-Oxodecanoyl-[acp] <=> (3R)-3-Hydroxydecanoyl-[acyl-carrier protein]. (3R)-3-Hydroxydecanoyl-[acyl-carrier protein] + NADP+ <=> 3-Oxodecanoyl-[acp] + NADPH (R04534, EC 1.1.1.100). Catalysed by 3-oxoacyl-[acyl-carrier protein] reductase: V9K83_25540.
  3-Oxododecanoyl-[acp] <=> (3R)-3-Hydroxydodecanoyl-[acyl-carrier protein]. (3R)-3-Hydroxydodecanoyl-[acyl-carrier protein] + NADP+ <=> 3-Oxododecanoyl-[acp] + NADPH + H+ (R04964, EC 1.1.1.100). Catalysed by 3-oxoacyl-[acyl-carrier protein] reductase: V9K83_25540.
  3-Oxotetradecanoyl-[acp] <=> (3R)-3-Hydroxytetradecanoyl-[acyl-carrier protein]. (3R)-3-Hydroxytetradecanoyl-[acyl-carrier protein] + NADP+ <=> 3-Oxotetradecanoyl-[acp] + NADPH + H+ (R04566, EC 1.1.1.100). Catalysed by 3-oxoacyl-[acyl-carrier protein] reductase: V9K83_25540.
  3-Oxohexadecanoyl-[acp] <=> (3R)-3-Hydroxypalmitoyl-[acyl-carrier protein]. (3R)-3-Hydroxypalmitoyl-[acyl-carrier protein] + NADP+ <=> 3-Oxohexadecanoyl-[acp] + NADPH + H+ (R04543, EC 1.1.1.100). Catalysed by 3-oxoacyl-[acyl-carrier protein] reductase: V9K83_25540.
  3-Hydroxypropionyl-CoA <=> Propenoyl-CoA. 3-Hydroxypropionyl-CoA <=> Propenoyl-CoA + H2O (R03045, EC 4.2.1.17). Catalysed by enoyl-CoA hydratase: V9K83_09335.
  (S)-Methylmalonyl-CoA <=> (R)-Methylmalonyl-CoA. (R)-Methylmalonyl-CoA <=> (S)-Methylmalonyl-CoA (R02765, EC 5.1.99.1). Catalysed by methylmalonyl-CoA/ethylmalonyl-CoA epimerase: mce (V9K83_09705).
  Succinate <=> Fumarate. Quinone + Succinate <=> Hydroquinone + Fumarate (R02164, EC 1.3.5.1). Catalysed by succinate dehydrogenase flavoprotein subunit: V9K83_03800.
  Long-chain trans-2-enoyl-[acyl-carrier protein] => Long-chain acyl-[acyl-carrier protein]. Long-chain acyl-[acyl-carrier protein] + NAD+ <=> Long-chain trans-2-enoyl-[acyl-carrier protein] + NADH + H+ (R13261, EC 1.3.1.118). Catalysed by meromycolic acid enoyl-[acyl-carrier protein] reductase: fabI (V9K83_25625).
  Very-long-chain trans-2-enoyl-[acyl-carrier protein] => Very-long-chain acyl-[acyl-carrier protein]. Very-long-chain acyl-[acyl-carrier protein] + NAD+ <=> Very-long-chain trans-2-enoyl-[acyl-carrier protein] + NADH + H+ (R13265, EC 1.3.1.118). Catalysed by meromycolic acid enoyl-[acyl-carrier protein] reductase: fabI.
  Ultra-long-chain mono-unsaturated trans-2-enoyl-[acyl-carrier protein] <=> Ultra-long-chain mono-unsaturated acyl-[acyl-carrier protein]. Ultra-long-chain mono-unsaturated acyl-[acyl-carrier protein] + NAD+ <=> Ultra-long-chain mono-unsaturated trans-2-enoyl-[acyl-carrier protein] + NADH + H+ (R13269, EC 1.3.1.118). Catalysed by meromycolic acid enoyl-[acyl-carrier protein] reductase: fabI.
  Ultra-long-chain di-unsaturated trans-2-enoyl-[acyl-carrier protein] <=> Ultra-long-chain di-unsaturated acyl-[acyl-carrier protein]. Ultra-long-chain di-unsaturated acyl-[acyl-carrier protein] + NAD+ <=> Ultra-long-chain di-unsaturated trans-2-enoyl-[acyl-carrier protein] + NADH + H+ (R13273, EC 1.3.1.118). Catalysed by meromycolic acid enoyl-[acyl-carrier protein] reductase: fabI.
  2-Hydroxy-2,4-pentadienoate <=> 4-Hydroxy-2-oxopentanoate. 2-Hydroxy-2,4-pentadienoate + H2O <=> 4-Hydroxy-2-oxopentanoate (R02601, EC 4.2.1.80). Catalysed by 2-keto-4-pentenoate hydratase: mhpD (V9K83_03315), V9K83_04230.
  4-Hydroxy-2-oxopentanoate <=> Pyruvate + Acetaldehyde. Acetaldehyde + Pyruvate <=> 4-Hydroxy-2-oxopentanoate (R00750, EC 4.1.3.39). Catalysed by 4-hydroxy 2-oxovalerate aldolase: dmpG (V9K83_03325).
  Acetaldehyde <=> Acetyl-CoA. Acetaldehyde + CoA + NAD+ <=> Acetyl-CoA + NADH + H+ (R00228, EC 1.2.1.10). Catalysed by acetaldehyde dehydrogenase / alcohol dehydrogenase: adhE (V9K83_03565); acetaldehyde dehydrogenase: V9K83_03320.
  Succinate <=> Succinyl-CoA. ATP + Succinate + CoA <=> ADP + Orthophosphate + Succinyl-CoA (R00405, EC 6.2.1.5). Catalysed by succinyl-CoA synthetase alpha subunit: sucD (V9K83_12640); succinyl-CoA synthetase beta subunit: sucC (V9K83_12645).
  (2S)-Ethylmalonyl-CoA <=> (2R)-Ethylmalonyl-CoA (R09979, EC 5.1.99.1). Catalysed by methylmalonyl-CoA/ethylmalonyl-CoA epimerase: mce.
  Oxaloacetate + Acetyl-CoA <=> Citrate. Citrate + CoA <=> Acetyl-CoA + H2O + Oxaloacetate (R00351, EC 2.3.3.1). Catalysed by citrate synthase: V9K83_18720.
  2-Oxoglutarate <=> L-Glutamate. L-Glutamate + NADP+ + H2O <=> 2-Oxoglutarate + Ammonia + NADPH + H+ (R00248, EC 1.4.1.13, 1.4.1.4). Catalysed by glutamate dehydrogenase (NADP+): gdhA (V9K83_13195); glutamate synthase (NADPH) large chain: gltB (V9K83_24810).
  D-Glyceraldehyde 3-phosphate <=> Glycerone phosphate (R01015, EC 5.3.1.1). Catalysed by triosephosphate isomerase (TIM): tpiA (V9K83_25150).
  D-Fructose 1,6-bisphosphate <=> D-Fructose 6-phosphate. D-Fructose 1,6-bisphosphate + H2O <=> D-Fructose 6-phosphate + Orthophosphate (R00762, EC 3.1.3.11). Catalysed by fructose-1,6-bisphosphatase II: glpX (V9K83_11580).
  GTP <=> Formamidopyrimidine nucleoside triphosphate. GTP + H2O <=> Formamidopyrimidine nucleoside triphosphate (R00428, EC 3.5.4.16). Catalysed by GTP cyclohydrolase IA: folE (V9K83_14330).
  Formamidopyrimidine nucleoside triphosphate <=> 2,5-Diaminopyrimidine nucleoside triphosphate. Formamidopyrimidine nucleoside triphosphate + H2O <=> 2,5-Diaminopyrimidine nucleoside triphosphate + Formate (R05046, EC 3.5.4.16). Catalysed by GTP cyclohydrolase IA: folE.
  2,5-Diaminopyrimidine nucleoside triphosphate <=> 2,5-Diamino-6-(5'-triphosphoryl-3',4'-trihydroxy-2'-oxopentyl)-amino-4-oxopyrimidine (R05048, EC 3.5.4.16). Catalysed by GTP cyclohydrolase IA: folE.
  2,5-Diamino-6-(5'-triphosphoryl-3',4'-trihydroxy-2'-oxopentyl)-amino-4-oxopyrimidine <=> 7,8-Dihydroneopterin 3'-triphosphate. 7,8-Dihydroneopterin 3'-triphosphate + H2O <=> 2,5-Diamino-6-(5'-triphosphoryl-3',4'-trihydroxy-2'-oxopentyl)-amino-4-oxopyrimidine (R04639, EC 3.5.4.16). Catalysed by GTP cyclohydrolase IA: folE.
  7,8-Dihydroneopterin <=> 6-(Hydroxymethyl)-7,8-dihydropterin. 7,8-Dihydroneopterin <=> Glycolaldehyde + 6-(Hydroxymethyl)-7,8-dihydropterin (R03504, EC 4.1.2.25). Catalysed by 7,8-dihydroneopterin aldolase/epimerase/oxygenase: folB (V9K83_14315).
  6-(Hydroxymethyl)-7,8-dihydropterin <=> 6-Hydroxymethyl-7,8-dihydropterin diphosphate. ATP + 6-(Hydroxymethyl)-7,8-dihydropterin <=> AMP + 6-Hydroxymethyl-7,8-dihydropterin diphosphate (R03503, EC 2.7.6.3). Catalysed by 2-amino-4-hydroxy-6-hydroxymethyldihydropteridine diphosphokinase: folK (V9K83_14320).
  6-(Hydroxymethyl)-7,8-dihydropterin <=> Dihydropteroate. 6-(Hydroxymethyl)-7,8-dihydropterin + 4-Aminobenzoate <=> Dihydropteroate + H2O (R03066, EC 2.5.1.15). Catalysed by dihydropteroate synthase: folP (V9K83_14305).
  6-Hydroxymethyl-7,8-dihydropterin diphosphate <=> Dihydropteroate. 6-Hydroxymethyl-7,8-dihydropterin diphosphate + 4-Aminobenzoate <=> Diphosphate + Dihydropteroate (R03067, EC 2.5.1.15). Catalysed by dihydropteroate synthase: folP.
  5'-Methylthioadenosine <=> S-Methyl-5-thio-D-ribose 1-phosphate. 5'-Methylthioadenosine + Orthophosphate <=> Adenine + S-Methyl-5-thio-D-ribose 1-phosphate (R01402, EC 2.4.2.28). Catalysed by purine-nucleoside/S-methyl-5'-thioadenosine phosphorylase / adenosine deaminase: pgeF (V9K83_24540).
  S-Methyl-5-thio-D-ribose 1-phosphate <=> S-Methyl-5-thio-D-ribulose 1-phosphate (R04420, EC 5.3.1.23). Catalysed by methylthioribose-1-phosphate isomerase: mtnA (V9K83_20205).
  Cobalt-sirohydrochlorin <=> Cobalt-factor III. Cobalt-sirohydrochlorin + S-Adenosyl-L-methionine <=> Cobalt-factor III + S-Adenosyl-L-homocysteine (R05808, EC 2.1.1.151). Catalysed by precorrin-2/cobalt-factor-2 C20-methyltransferase: cobI (V9K83_25455).
  Cobalt-factor III <=> Cobalt-precorrin 4. S-Adenosyl-L-methionine + Cobalt-factor III + Reduced acceptor <=> S-Adenosyl-L-homocysteine + Cobalt-precorrin 4 + Acceptor (R11580, EC 2.1.1.272). Catalysed by cobalt-precorrin 5A hydrolase / cobalt-factor III methyltransferase / precorrin-3B C17-methyltransferase: cobJ (V9K83_25435).
  Cobalt-precorrin 4 <=> Cobalt-precorrin 5A. Cobalt-precorrin 4 + S-Adenosyl-L-methionine <=> Cobalt-precorrin 5A + S-Adenosyl-L-homocysteine (R05810, EC 2.1.1.271). Catalysed by precorrin-4/cobalt-precorrin-4 C11-methyltransferase: cobM (V9K83_25445).
  Cobalt-precorrin 5A <=> Cobalt-precorrin 5B. Cobalt-precorrin 5A + H2O <=> Cobalt-precorrin 5B + Acetaldehyde (R07772, EC 3.7.1.12). Catalysed by cobalt-precorrin 5A hydrolase / cobalt-factor III methyltransferase / precorrin-3B C17-methyltransferase: cobJ.
  Cobalt-dihydro-precorrin 6 <=> Cobalt-precorrin 7. Cobalt-dihydro-precorrin 6 + S-Adenosyl-L-methionine <=> Cobalt-precorrin 7 + S-Adenosyl-L-homocysteine + CO2 (R07774, EC 2.1.1.196). Catalysed by precorrin-6B C5,15-methyltransferase / cobalt-precorrin-6B C5,C15-methyltransferase: cbiE (V9K83_25440), cbiE (V9K83_26850).
  Cobalt-precorrin 7 <=> Cobalt-precorrin 8. Cobalt-precorrin 7 + S-Adenosyl-L-methionine <=> Cobalt-precorrin 8 + S-Adenosyl-L-homocysteine (R07775, EC 2.1.1.289). Catalysed by precorrin-6B C5,15-methyltransferase / cobalt-precorrin-6B C5,C15-methyltransferase: cbiE.
  2-Phospho-D-glycerate <=> Phosphoenolpyruvate. 2-Phospho-D-glycerate <=> Phosphoenolpyruvate + H2O (R00658, EC 4.2.1.11). Catalysed by enolase 1/2/3: eno (V9K83_19695).
  Phosphoenolpyruvate <=> Pyruvate. ATP + Pyruvate <=> ADP + Phosphoenolpyruvate (R00200, EC 2.7.1.40). Catalysed by pyruvate kinase: pyk (V9K83_09575), pyk (V9K83_24850).
  5-Aminopentanoate <=> 5-Oxopentanoate. 5-Aminopentanoate + 2-Oxoglutarate <=> 5-Oxopentanoate + L-Glutamate (R02274, EC 2.6.1.48). Catalysed by 4-aminobutyrate aminotransferase / (S)-3-amino-2-methylpropionate transaminase / 5-aminovalerate transaminase: gabT (V9K83_08365).
  (S)-2-Hydroxyglutarate <=> 2-Oxoglutarate. (S)-2-Hydroxyglutarate + Quinone <=> 2-Oxoglutarate + Hydroquinone (R12217, EC 1.1.5.13). Catalysed by (S)-2-hydroxyglutarate dehydrogenase: lhgO (V9K83_29905).
  (1R,6R)-6-Hydroxy-2-succinylcyclohexa-2,4-diene-1-carboxylate <=> 2-Succinylbenzoate. 2-Succinylbenzoate + H2O <=> (1R,6R)-6-Hydroxy-2-succinylcyclohexa-2,4-diene-1-carboxylate (R04031, EC 4.2.1.113). Catalysed by o-succinylbenzoate synthase: menC (V9K83_32035).
  Precorrin 2 <=> Precorrin 3A. S-Adenosyl-L-methionine + Precorrin 2 <=> S-Adenosyl-L-homocysteine + Precorrin 3A + H+ (R03948, EC 2.1.1.130). Catalysed by precorrin-2/cobalt-factor-2 C20-methyltransferase: cobI.
  Precorrin 3B <=> Precorrin 4. S-Adenosyl-L-methionine + Precorrin 3B <=> S-Adenosyl-L-homocysteine + Precorrin 4 (R05180, EC 2.1.1.131). Catalysed by cobalt-precorrin 5A hydrolase / cobalt-factor III methyltransferase / precorrin-3B C17-methyltransferase: cobJ.
  Precorrin 4 <=> Precorrin 5. S-Adenosyl-L-methionine + Precorrin 4 <=> S-Adenosyl-L-homocysteine + Precorrin 5 (R05181, EC 2.1.1.133). Catalysed by precorrin-4/cobalt-precorrin-4 C11-methyltransferase: cobM.
  Precorrin 5 <=> Precorrin 6X. Precorrin 6X + Acetate + S-Adenosyl-L-homocysteine <=> Precorrin 5 + S-Adenosyl-L-methionine + H2O (R05219, EC 2.1.1.152). Catalysed by precorrin-6A synthase: cobF (V9K83_04445).
  Precorrin 6Y <=> Precorrin 8X. 2 S-Adenosyl-L-methionine + Precorrin 6Y <=> 2 S-Adenosyl-L-homocysteine + Precorrin 8X + CO2 (R05149, EC 2.1.1.132). Catalysed by precorrin-6B C5,15-methyltransferase / cobalt-precorrin-6B C5,C15-methyltransferase: cbiE.
  Hydrogenobyrinate a,c diamide <=> Cob(II)yrinate a,c diamide. Hydrogenobyrinate a,c diamide + Cobalt ion + ATP + H2O <=> Cob(II)yrinate a,c diamide + Orthophosphate + ADP + H+ (R05227, EC 6.6.1.2). Catalysed by cobaltochelatase CobN: cobN (V9K83_25475).
